One subsystem of new_model_v2 (LewisLabUCSD/celegans_reconciliation), a genome-scale metabolic model of an organism or community that the file does not name: 9 reactions and 7 genes.

- alpha-D-Glucose + ATP => Alpha-D-glucose 6-phosphate + 2 H+ + ADP in the cytosol. RXN_1685_c (EC 2.7.1.1), encoded by (F14B4.2) or (Y77E11A.1) or (H25P06.1). PMID 18383023. proteins: MONOMER909-4255, Y77E11A.1, H25P06.1
- alpha-D-Glucose + ATP => Alpha-D-glucose 6-phosphate + 2 H+ + ADP in the mitochondrion. RXN_1685_m (EC 2.7.1.1), encoded by H25P06.1. proteins: H25P06.1
- alpha-D-Glucose + ATP => Alpha-D-glucose 6-phosphate + 2 H+ + ADP in the nucleus. RXN_1685_n (EC 2.7.1.1), encoded by (F14B4.2) or (Y77E11A.1) or (H25P06.1). PMID 18383023. proteins: MONOMER909-4255, Y77E11A.1, H25P06.1
- D-Galactose <=> Alpha-D-galactose in the nucleus. D-galactose 1-epimerase (EC 5.1.3.3), encoded by Y19D10A.16. proteins: Y19D10A.16
- D-Galactose <=> Alpha-D-galactose in the mitochondrion. D-galactose 1-epimerase (EC 5.1.3.3), encoded by Y19D10A.16. proteins: Y19D10A.16
- D-Glucose 1-phosphate <=> Beta-D-glucose 1-phosphate in the cytosol. RXN_10639_c, no gene assigned. Spontaneous reaction
- Beta-D-glucose 1-phosphate <=> Beta-D-glucose-6-phosphate in the cytosol. β-phosphoglucomutase (EC 5.4.2.6), no gene assigned.
- H2O + Lactose <=> Beta-D-glucose + D-Galactose in the cytosol. β-galactosidase (EC 3.2.1.23), encoded by (H22K11.2) or (T19B10.3). proteins: H22K11.2, T19B10.3
- D-Galactose <=> Alpha-D-galactose in the cytosol. D-galactose 1-epimerase (EC 5.1.3.3), encoded by (C01B4.6) or (Y19D10A.16). proteins: C01B4.6, Y19D10A.16

Genes: F14B4.2, Y77E11A.1, H25P06.1, Y19D10A.16, C01B4.6, H22K11.2, T19B10.3

Subsystem: galactose degradation